Biosynthesis of nucleotide sugars - Haloarcula sp. CBA1115
KEGG pathway hab01250
Organism: Haloarcula sp. CBA1115 (Prokaryotes > Archaea > Methanobacteriota > Haloarcula)
Derived from the reference map by orthology, which does not show that the pathway is active here.
Class: Pathway map

[UDP-GlcNAc biosynthesis, prokaryotes, Fru-6P => UDP-GlcNAc (module M00909, complete in this genome)]
1. D-Fructose 6-phosphate => D-Glucosamine 6-phosphate. L-Glutamine + D-Fructose 6-phosphate <=> L-Glutamate + D-Glucosamine 6-phosphate (R00768, EC 2.6.1.16). Catalysed by glutamine---fructose-6-phosphate transaminase (isomerizing): SG26_00680, SG26_10310.
2. D-Glucosamine 6-phosphate => alpha-D-Glucosamine 1-phosphate. alpha-D-Glucosamine 1-phosphate <=> D-Glucosamine 6-phosphate (R02060, EC 5.4.2.10). Catalysed by phosphoglucosamine mutase: SG26_07355.
3. alpha-D-Glucosamine 1-phosphate => N-Acetyl-alpha-D-glucosamine 1-phosphate. Acetyl-CoA + alpha-D-Glucosamine 1-phosphate <=> CoA + N-Acetyl-alpha-D-glucosamine 1-phosphate (R05332, EC 2.3.1.157). Catalysed by UDP-N-acetylglucosamine diphosphorylase / glucose-1-phosphate thymidylyltransferase / UDP-N-acetylgalactosamine diphosphorylase / glucosamine-1-phosphate N-acetyltransferase / galactosamine-1-phosphate N-acetyltransferase: SG26_16325.
4. N-Acetyl-alpha-D-glucosamine 1-phosphate => UDP-N-acetyl-alpha-D-glucosamine. UTP + N-Acetyl-alpha-D-glucosamine 1-phosphate <=> Diphosphate + UDP-N-acetyl-alpha-D-glucosamine (R00416, EC 2.7.7.23). Catalysed by UDP-N-acetylglucosamine diphosphorylase / glucose-1-phosphate thymidylyltransferase / UDP-N-acetylgalactosamine diphosphorylase / glucosamine-1-phosphate N-acetyltransferase / galactosamine-1-phosphate N-acetyltransferase: SG26_16325.

[UDP-ManNAcA biosynthesis, UDP-GlcNAc => UDP-ManNAcA (module M01014, complete in this genome)]
1. UDP-N-acetyl-alpha-D-glucosamine <=> UDP-N-acetyl-D-mannosamine (R00420, EC 5.1.3.14). Catalysed by UDP-N-acetylglucosamine 2-epimerase (non-hydrolysing): SG26_17235.
2. UDP-N-acetyl-D-mannosamine => UDP-N-acetyl-D-mannosaminouronate. UDP-N-acetyl-D-mannosamine + 2 NAD+ + H2O <=> UDP-N-acetyl-D-mannosaminouronate + 2 NADH + 2 H+ (R03317, EC 1.1.1.336). Catalysed by UDP-N-acetyl-D-mannosaminuronic acid dehydrogenase: SG26_09680, SG26_17300.

[GDP-D-Rha4N biosynthesis, Fru-6P => GDP-D-Rha4N (module M01006, partly present)]
1. D-Fructose 6-phosphate <=> D-Mannose 6-phosphate. Reaction R00772. No gene is listed for this step.
2. D-Mannose 6-phosphate <=> D-Mannose 1-phosphate (R01818, EC 5.4.2.8). Catalysed by phosphomannomutase / phosphoglucomutase: SG26_07125.
3. D-Mannose 1-phosphate => GDP-mannose. GTP + D-Mannose 1-phosphate <=> Diphosphate + GDP-mannose (R00885, EC 2.7.7.13). Catalysed by mannose-1-phosphate guanylyltransferase: SG26_08110.
4. GDP-mannose => GDP-4-dehydro-6-deoxy-D-mannose. Reaction R00888. No gene is listed for this step.
5. GDP-4-dehydro-6-deoxy-D-mannose => GDP-4-amino-4,6-dideoxy-alpha-D-mannose. GDP-4-amino-4,6-dideoxy-alpha-D-mannose + 2-Oxoglutarate <=> GDP-4-dehydro-6-deoxy-D-mannose + L-Glutamate (R10460, EC 2.6.1.102). Catalysed by perosamine synthetase: SG26_09690.

[UDP-GalNAc biosynthesis, Fru-6P => UDP-GalNAc (module M01002, partly present)]
1. D-Fructose 6-phosphate => D-Glucosamine 6-phosphate. Reaction R00768 (SG26_00680, SG26_10310), as in step 1 of module M00909.
2. D-Glucosamine 6-phosphate <=> D-Galactosamine 6-phosphate. Reaction R12220. No gene is listed for this step.
3. D-Galactosamine 6-phosphate => alpha-D-Galactosamine 1-phosphate. Reaction R12221. No gene is listed for this step.
4. alpha-D-Galactosamine 1-phosphate => N-Acetyl-alpha-D-galactosamine 1-phosphate. Acetyl-CoA + alpha-D-Galactosamine 1-phosphate <=> CoA + N-Acetyl-alpha-D-galactosamine 1-phosphate (R12242, EC 2.3.1.276). Catalysed by UDP-N-acetylglucosamine diphosphorylase / glucose-1-phosphate thymidylyltransferase / UDP-N-acetylgalactosamine diphosphorylase / glucosamine-1-phosphate N-acetyltransferase / galactosamine-1-phosphate N-acetyltransferase: SG26_16325.
5. N-Acetyl-alpha-D-galactosamine 1-phosphate => UDP-N-acetyl-D-galactosamine. UTP + N-Acetyl-alpha-D-galactosamine 1-phosphate <=> Diphosphate + UDP-N-acetyl-D-galactosamine (R10183, EC 2.7.7.83). Catalysed by UDP-N-acetylglucosamine diphosphorylase / glucose-1-phosphate thymidylyltransferase / UDP-N-acetylgalactosamine diphosphorylase / glucosamine-1-phosphate N-acetyltransferase / galactosamine-1-phosphate N-acetyltransferase: SG26_16325.

[UDP-Glc biosynthesis, Glc => UDP-Glc (module M00549, partly present)]
1. alpha-D-Glucose => alpha-D-Glucose 6-phosphate. ATP + alpha-D-Glucose <=> ADP + alpha-D-Glucose 6-phosphate (R01786, EC 2.7.1.2). Catalysed by glucokinase: SG26_14075.
2. alpha-D-Glucose 6-phosphate => D-Glucose 1-phosphate. D-Glucose 1-phosphate <=> alpha-D-Glucose 6-phosphate (R00959, EC 5.4.2.2). Catalysed by phosphomannomutase / phosphoglucomutase: SG26_07125.
3. D-Glucose 1-phosphate => UDP-glucose. Reaction R00289. No gene is listed for this step.

[UDP-Xyl/L-Ara biosynthesis, UDP-Glc => UDP-Xyl => UDP-L-Ala (module M00997, partly present)]
1. UDP-glucose => UDP-glucuronate. UDP-glucose + H2O + 2 NAD+ <=> UDP-glucuronate + 2 NADH + 2 H+ (R00286, EC 1.1.1.22). Catalysed by UDPglucose 6-dehydrogenase: SG26_10325.
2. UDP-glucuronate => UDP-D-xylose. UDP-glucuronate <=> UDP-D-xylose + CO2 (R01384, EC 4.1.1.35). Catalysed by UDP-glucuronate decarboxylase: SG26_03110.
3. UDP-D-xylose <=> UDP-L-arabinose. Reaction R01473. No gene is listed for this step.

[Further reactions]
  D-Glucose 1-phosphate => dTDP-glucose. dTTP + D-Glucose 1-phosphate <=> Diphosphate + dTDP-glucose (R02328, EC 2.7.7.24). Catalysed by glucose-1-phosphate thymidylyltransferase: SG26_03115, SG26_04885, SG26_10305, SG26_10320, SG26_14475; UDP-N-acetylglucosamine diphosphorylase / glucose-1-phosphate thymidylyltransferase / UDP-N-acetylgalactosamine diphosphorylase / glucosamine-1-phosphate N-acetyltransferase / galactosamine-1-phosphate N-acetyltransferase: SG26_16325.
  UDP-glucose <=> UDP-alpha-D-galactose (R00291, EC 5.1.3.2). Catalysed by UDP-glucose 4-epimerase: SG26_08755, SG26_10350, SG26_10400, SG26_13710, SG26_15460.
  alpha-D-Glucose 6-phosphate <=> D-Fructose 6-phosphate (R13199, EC 5.3.1.9). Catalysed by glucose-6-phosphate isomerase: SG26_10200.
  UDP-glucose => UDP-6-sulfoquinovose. UDP-glucose + Sulfite <=> UDP-6-sulfoquinovose + H2O (R05775, EC 3.13.1.1). Catalysed by UDP-sulfoquinovose synthase: SG26_10355.

[Modules complete in this genome]
  UDP-GlcNAc biosynthesis, prokaryotes, Fru-6P => UDP-GlcNAc (M00909)
  UDP-ManNAcA biosynthesis, UDP-GlcNAc => UDP-ManNAcA (M01014)
